Organism: Rattus norvegicus
Category: Metabolite Pathway / Metabolic

## Reactions and transport
1. NADH + Dihydroxyacetone phosphate + Hydrogen Ion => NAD + Glycerol 3-phosphate; catalysed by Glycerol-3-phosphate dehydrogenase [NAD(+)], cytoplasmic (Gpd1l)
2. Heneicosanoyl-CoA + Glycerol 3-phosphate => Coenzyme A + LPA(21:0/0:0); catalysed by Glycerol-3-phosphate acyltransferase 2, mitochondrial (Gpat2)
3. Transport: LPA(21:0/0:0) [Mitochondrial Outer Membrane] => LPA(21:0/0:0) [Endoplasmic Reticulum Membrane]
4. LPA(21:0/0:0) + Octanoyl-CoA => Coenzyme A + PA(21:0/8:0); catalysed by 1-acylglycerol-3-phosphate O-acyltransferase 1
5. Water + PA(21:0/8:0) => DG(21:0/8:0/0:0) + Phosphate; catalysed by Lipin 2
6. DG(21:0/8:0/0:0) + Decanoyl-CoA => Coenzyme A + TG(21:0/8:0/10:0); catalysed by Diacylglycerol O-acyltransferase (Dgat1)

## Linked pathways
Glycolysis via Dihydroxyacetone phosphate

## Proteins
Glycerol-3-phosphate dehydrogenase [NAD(+)] (Gpd1l, D3ZAP9); Glycerol-3-phosphate acyltransferase 2, mitochondrial (Gpat2, D3ZI76); 1-acylglycerol-3-phosphate O-acyltransferase 1; Lipin 2; Diacylglycerol O-acyltransferase 1 (Dgat1, Q9ERM3)

## Metabolites
Coenzyme A; DG(21:0/8:0/0:0); Decanoyl-CoA; Dihydroxyacetone phosphate; Glycerol 3-phosphate; Heneicosanoyl-CoA; Hydrogen Ion; LPA(21:0/0:0); NAD; NADH; Octanoyl-CoA; PA(21:0/8:0); Phosphate; TG(21:0/8:0/10:0); Water

## Summary
A triglyceride (TG, triacylglycerol, TAG, or triacylglyceride) is an ester derived from glycerol and three fatty acids. Triglycerides are the main constituents of body fat in humans and other animals, as well as vegetable fat. They are also present in the blood to enable the bidirectional transference of adipose fat and blood glucose from the liver, and are a major component of human skin oils (Wikipedia). De novo biosynthesis of triglycerides is also known as the phosphatidic acid pathway, and it is mainly associated with the liver and adipose tissue. All membrane-localized enzymes are coloured dark green in the image. First, dihydroxyacetone phosphate (or glycerone phosphate) from glycolysis is used by the cytosolic enzyme glycerol-3-phosphate dehydrogenase [NAD(+)] to synthesize sn-glycerol 3-phosphate. Second, the mitochondrial outer membrane enzyme glycerol-3-phosphate acyltransferase esterifies an acyl-group to the sn-1 position of sn-glycerol 3-phosphate to form 1-acyl-sn-glycerol 3-phosphate (lysophosphatidic acid or LPA). The next three steps are localized to the endoplasmic reticulum membrane. The enzyme 1-acyl-sn-glycerol-3-phosphate acyltransferase converts LPA into phosphatidic acid (1,2-diacyl-sn-glycerol 3-phosphate) by esterifying an acyl-group to the sn-2 position of the glycerol backbone. Next, magnesium-dependent phosphatidate phosphatase catalyzes the conversion of phosphatidic acid into diacylglycerol. Last, the enzyme diacylglycerol O-acyltransferase synthesizes triacylglycerol from diacylglycerol and a fatty acyl-CoA.

## References
PMID 15057822, PMID 22673903

Pathway: De Novo Triacylglycerol Biosynthesis TG(21:0/8:0/10:0) (SMP0104663, PW105704)